AGORA 1.03 Schlesneria paludicola DSM 18645: Pyrimidine synthesis
Organism: Schlesneria paludicola DSM 18645
11 reactions and 17 genes.

reaction | equation | compartment | EC | gene rule | PMID
CBPS: Carbamoyl-Phosphate Synthase (Glutamine-Hydrolysing) | 2 ATP + L-glutamine + H2O + Bicarbonate => 2 ADP + Carbamoyl phosphate + L-glutamate(1-) + 2 H+ + phosphate | cytosol | 6.3.5.5 | 1123242.3.peg.1787 or 1123242.3.peg.252 | -
ASPCT: aspartate carbamoyltransferase | L-aspartate(1-) + Carbamoyl phosphate => N-Carbamoyl-L-aspartate + H+ + phosphate | cytosol | 2.1.3.2 | 1123242.3.peg.6618 | -
DHORTS: Dihydroorotase | (S)-dihydroorotate + H2O <=> N-Carbamoyl-L-aspartate + H+ | cytosol | 3.5.2.3 | 1123242.3.peg.4082 or 1123242.3.peg.5045 | -
CTPS2: CTP Synthase (Glutamine) | ATP + L-glutamine + H2O + UTP => ADP + CTP + L-glutamate(1-) + 2 H+ + phosphate | cytosol | 6.3.4.2 | 1123242.3.peg.8143 | -
DHORD2: dihydoorotic acid dehydrogenase (quinone8) | (S)-dihydroorotate + Ubiquinone-8 => Orotate + Ubiquinol-8 | cytosol | - | 1123242.3.peg.7212 or 1123242.3.peg.907 | -
OROTPT: Orotidine-5-phosphate pyrophosphate phosphoribosyltransferase | Orotate + 5-Phospho-alpha-D-ribose 1-diphosphate => Orotidine 5-phosphate + Diphosphate | cytosol | - | 1123242.3.peg.124 or 1123242.3.peg.6416 | -
OMPDC: Orotidine-5-Phosphate Decarboxylase | H+ + Orotidine 5-phosphate => CO2 + UMP | cytosol | 4.1.1.23 | 1123242.3.peg.7641 | -
DHORD5: dihydroorotic acid (menaquinone-8) | (S)-dihydroorotate + Menaquinone 8 => Menaquinol 8 + Orotate | cytosol | - | 1123242.3.peg.7212 or 1123242.3.peg.907 | -
TMDK2: thymidine kinase GTPThymidine | GTP + Thymidine => dTMP + GDP + H+ | cytosol | - | - | -
URIK1: Uridine Kinase (ATP:Uridine) | ATP + Uridine => ADP + H+ + UMP | cytosol | 2.7.1.213, 2.7.1.48 | - | -
YUMPS: yUMP synthetase | alpha-D-Ribose 5-phosphate + uracil <=> H2O + Pseudouridine 5-phosphate | cytosol | - | (g.24393.CDS.6998 and g.24393.CDS.8316) or unknown genes and (g.24393.CDS.7064 or g.24393.CDS.2429 or g.24393.CDS.2900) and unknown gene and g.24393.CDS.93) | -

Genes: 1123242.3.peg.6618, 1123242.3.peg.1787, 1123242.3.peg.252, 1123242.3.peg.8143, 1123242.3.peg.7212, 1123242.3.peg.907, 1123242.3.peg.4082, 1123242.3.peg.5045, 1123242.3.peg.7641, 1123242.3.peg.124, 1123242.3.peg.6416, g.24393.CDS.6998, g.24393.CDS.8316, g.24393.CDS.7064, g.24393.CDS.2429, g.24393.CDS.2900, g.24393.CDS.93